AGORA2 Enterococcus faecalis 62: Phenylalanine metabolism
Organism: Enterococcus faecalis 62
11 reactions and 14 genes.

reaction | equation | compartment | EC | gene rule | PMID
3-deoxy-D-arabino-heptulosonate 7-phosphate synthetase | D-Erythrose 4-phosphate + Water + Phosphoenolpyruvate => 2-Dehydro-3-deoxy-D-arabino-heptonate 7-phosphate + hydrogenphosphate | cytosol | 4.1.2.15 | unknown genes and EF62_RS09925 | -
3-dehydroquinate synthase | 2-Dehydro-3-deoxy-D-arabino-heptonate 7-phosphate => 3-Dehydroquinate + hydrogenphosphate | cytosol | 4.2.3.4 | EF62_RS09930 | -
3-dehydroquinate dehydratase, irreversible | 3-Dehydroquinate => 3-Dehydroshikimate + Water | cytosol | 4.2.1.10 | EF62_RS10760 | -
shikimate dehydrogenase | 3-Dehydroshikimate + proton + Nicotinamide adenine dinucleotide phosphate - reduced <=> Nicotinamide adenine dinucleotide phosphate + Shikimate | cytosol | 1.1.1.25 | EF62_RS09920 | -
shikimate kinase | ATP + Shikimate => ADP + proton + Shikimate 5-phosphate | cytosol | 2.7.1.71 | 936153.3.1891_1.peg | -
3-phosphoshikimate 1-carboxyvinyltransferase | Phosphoenolpyruvate + Shikimate 5-phosphate <=> 5-O-(1-Carboxyvinyl)-3-phosphoshikimate + hydrogenphosphate | cytosol | 2.5.1.19 | 936153.3.1890.peg | -
chorismate synthase | 5-O-(1-Carboxyvinyl)-3-phosphoshikimate => chorismate + hydrogenphosphate | cytosol | 4.2.3.5 | 936153.3.1888.peg | -
chorismate mutase | chorismate => Prephenate | cytosol | 5.4.99.5 | 936153.3.44_10.peg or 936153.3.611_10.peg | -
L-arogenate:2-oxoglutarate aminotransferase | L-Arogenate + Oxaloacetate <=> L-aspartate + Prephenate | cytosol | 2.6.1.57 | 936153.3.1231_21.peg or 936153.3.2027_18.peg or 936153.3.2499_21.peg or 936153.3.492_21.peg | -
prephenate dehydratase | proton + Prephenate => Carbon dioxide + Water + keto-phenylpyruvate | cytosol | 4.2.1.51 | 936153.3.1892_13.peg | -
Phenylalanine Transaminase | 2-Oxoglutarate + L-phenylalanine <=> L-glutamate + keto-phenylpyruvate | cytosol | 2.6.1.1, 2.6.1.42, 2.6.1.5, 2.6.1.57, 2.6.1.58, 2.6.1.9 | 936153.3.1231_21.peg or 936153.3.2027_18.peg or 936153.3.2499_21.peg or 936153.3.492_21.peg | -